84112.3 (emmamglass/Bacterial_Pathogens_GENRE_Database): Nitrogen metabolism
Organism: Eggerthella lenta
6 reactions and 18 genes.
The model file names no subsystems; reactions are grouped by the subsystem or pathway that their identifiers have in BiGG, VMH, KEGG or MetaCyc, so a group may be only a fragment of its pathway.
Identifiers like ele:Elen_0673 are KEGG genes, often of other species, which seem to stand in for this genome's matching genes.

- Carbamate + ATP <=> Carbamoylphosphate + ADP in the cytosol. ATP:carbamate phosphotransferase (EC 2.7.2.2), encoded by ele:Elen_0673 or ele:Elen_1947 or ele:Elen_1671 or ele:Elen_1670 or ddn:DND132_2441 or haxi:HAALTHF_04080n.
- 2 H2O + NH3 + 6 Cytochrome c3+ <=> Nitrite + 7 H+ + 6 Cytochrome c2+ in the cytosol. ammonia:ferricytochrome-c oxidoreductase (EC 1.7.2.2), encoded by tpz:Tph_c24050 or tpz:Tph_c01180 or ele:Elen_2586 or hhz:NCTC10839_01847.
- H2O + Nitrite + A <=> Nitrate + AH2 in the cytosol. nitrite:acceptor oxidoreductase (EC 1.7.99.4), encoded by dap:Dacet_0086 or ele:Elen_1739 or ele:Elen_1740.
- Ethylnitronate + O2 + H+ + FMNH2 <=> H2O + FMN + Acetaldehyde + Nitrite in the cytosol. ethylnitronate:oxygen 2-oxidoreductase (nitrite-forming) (EC 1.13.12.16), encoded by abut:Ami103574_14870 or meta:Y590_24200.
- Hydroxylamine + NADH + 2 H+ => H2O + NAD + NH3 in the cytosol. Hydroxylamine Reductase (Nadh) (EC 1.7.1.10, 1.7.99.1), encoded by ele:Elen_0214.
- N2 + 16 H2O + 16 ATP + 8 Reducedferredoxin <=> 16 ADP + 16 Phosphate + 2 NH3 + 6 H+ + 8 Oxidizedferredoxin + H2 in the cytosol. reduced ferredoxin:dinitrogen oxidoreductase (ATP-hydrolysing) (EC 1.18.6.1), encoded by rpx:Rpdx1_2420 or nik:F5I99_00255.